A KEGG organism pathway
Organism: Leclercia sp. LSNIH3 (Prokaryotes > Bacteria > Enterobacteria > Leclercia)
Genes are placed on KEGG's reference pathway by orthology. The organism may not use every step.

[Reaction sequence 1]
1. Sulfate => Adenylyl sulfate. ATP + Sulfate <=> Diphosphate + Adenylyl sulfate (R00529, EC 2.7.7.4). Catalysed by sulfate adenylyltransferase subunit 1: C3F35_16530; sulfate adenylyltransferase subunit 2: C3F35_16525.
2. Adenylyl sulfate => 3'-Phosphoadenylyl sulfate. ATP + Adenylyl sulfate <=> ADP + 3'-Phosphoadenylyl sulfate (R00509, EC 2.7.1.25). Catalysed by adenylylsulfate kinase: cysC (C3F35_16535).
3. 3'-Phosphoadenylyl sulfate => Sulfite. Thioredoxin + 3'-Phosphoadenylyl sulfate <=> Thioredoxin disulfide + Sulfite + Adenosine 3',5'-bisphosphate (R02021, EC 1.8.4.8). Catalysed by phosphoadenosine phosphosulfate reductase: C3F35_16470.
4. Sulfite => Hydrogen sulfide. Hydrogen sulfide + 3 NADP+ + 3 H2O <=> Sulfite + 3 NADPH + 3 H+ (R00858, EC 1.8.1.2). Catalysed by sulfite reductase (NADPH) flavoprotein alpha-component: cysJ (C3F35_16460); sulfite reductase (NADPH) hemoprotein beta-component: C3F35_16465.

[Further reactions]
- Hydrogen sulfide => L-Cysteine. O-Acetyl-L-serine + Hydrogen sulfide <=> L-Cysteine + Acetate (R00897, EC 2.5.1.47). Catalysed by cysteine synthase: cysK (C3F35_18345).
- Links Tetrathionate and Thiosulfate. Tetrathionate + 2 e- <=> 2 Thiosulfate (R10150). Catalysed by tetrathionate reductase subunit A: C3F35_03450; tetrathionate reductase subunit B: C3F35_03460; tetrathionate reductase subunit C: C3F35_03455.

This pathway is Sulfur cycle - Leclercia sp. LSNIH3.
KEGG pathway leh01320
Class: Pathway map

[Modules complete in this genome]
- Cysteine biosynthesis, serine => cysteine (M00021)
- Assimilatory sulfate reduction, sulfate => H2S (M00176)
